Pathway: Bacterial chemotaxis - Listeria monocytogenes SLCC2372 (serotype 1/2c)
KEGG pathway lmx02030
Organism: Listeria monocytogenes SLCC2372 (serotype 1/2c) (Prokaryotes > Bacteria > Bacilli > Listeria)
The steps and any description are KEGG's general ones. This genome's genes are matched to them by orthology.
Class: Cellular Processes > Cell motility

Interactions and regulation (reference wiring, genes placed by orthology)
  cheA activates cheY and cheV by phosphorylation.
  cheY acts indirectly on the complex of fliN-1/fliN-2/LMOSLCC2372_0712 [fliN] + fliM + fliG.
  The complex of fliN-1/fliN-2/LMOSLCC2372_0712 [fliN] + fliM + fliG acts indirectly on the complex of motA + motB.
  cheR activates and inhibits LMOSLCC2372_0735 [mcp] by methylation.
  LMOSLCC2372_0735 [mcp] activates cheA.
  fliN-1/fliN-2/LMOSLCC2372_0712 [fliN] inhibits cheY by dephosphorylation.

Genes
  LMOSLCC2372_0735: putative methyl-accepting chemotaxis protein [K03406]
  cheA (LMOSLCC2372_0704): chemotaxis protein [K03407; EC 2.7.13.3]
  cheY (LMOSLCC2372_0703): chemotaxis response regulator [K03413]
  cheV (LMOSLCC2372_0701): chemotaxis protein [K03415]
  cheR (LMOSLCC2372_0695): chemotaxis protein methyltransferase [K00575; EC 2.1.1.80]
  fliG (LMOSLCC2372_0726): flagellar motor switch protein [K02410]
  fliM (LMOSLCC2372_0711): flagellar motor switch protein [K02416]
  fliN-1 (LMOSLCC2372_0705): putative flagellar motor switch protein [K02417]
  fliN-2 (LMOSLCC2372_0710): putative flagellar motor switch protein [K02417]
  LMOSLCC2372_0712: flagellar motor switch domain protein [K02417]
  motA (LMOSLCC2372_0697): chemotaxis protein [K02556]
  motB (LMOSLCC2372_0698): chemotaxis protein [K02557]
